Reactions with no subsystem in an organism or community that the file does not name
Subsystem of MEint885_SEED_model (celawson87/reverseEcology), a genome-scale metabolic model of an organism or community that the file does not name. It holds 100 reactions and 80 genes.

- 1-anteisoheptadecanoyl-sn-glycerol 3-phosphate + fa12coa => 1,2-dianteisoheptadecanoyl-sn-glycerol 3-phosphate + CoA in the cytosol_0. anteisoheptadecanoyl-1-acylglycerol-3-phosphate O-acyltransferase (EC 2.3.1.51), encoded by kb|g.261705.CDS.104 or kb|g.261705.CDS.480 or kb|g.261705.CDS.26.
- 1,2-dianteisoheptadecanoyl-sn-glycerol 3-phosphate + CTP <=> CDP-1,2-dianteisoheptadecanoylglycerol + PPi in the cytosol_0. anteisoheptadecanoyl-phosphatidate cytidylyltransferase (EC 2.7.7.41), encoded by kb|g.261705.CDS.696.
- CDP-1,2-dianteisoheptadecanoylglycerol + Glycerol-3-phosphate <=> Dianteisoheptadecanoylphosphatidylglycerophosphate + CMP in the cytosol_0. anteisoheptadecanoyl-CDPdiacylglycerol:sn-glycerol-3-phosphate 3-phosphatidyltransferase (EC 2.7.8.5), encoded by kb|g.261705.CDS.778 or kb|g.261705.CDS.83.
- H+ + H2O + met-L-ala-L <=> L-Methionine + L-Alanine in the cytosol_0. aminopeptidase, encoded by kb|g.261705.CDS.660 or kb|g.261705.CDS.426.
- H2O + ala-L-Thr-L <=> L-Threonine + L-Alanine in the cytosol_0. aminopeptidase, encoded by kb|g.261705.CDS.660 or kb|g.261705.CDS.426.
- H2O + ala-L-glu-L <=> L-Glutamate + L-Alanine in the cytosol_0. aminopeptidase, encoded by kb|g.261705.CDS.660 or kb|g.261705.CDS.426.
- H2O + gly-glu-L <=> L-Glutamate + Glycine in the cytosol_0. aminopeptidase, encoded by kb|g.261705.CDS.660 or kb|g.261705.CDS.426.
- 4-Hydroxy-L-glutamate + 2-Oxoglutarate <=> 4-Hydroxy-2-oxoglutarate + L-Glutamate in the cytosol_0. 4-Hydroxy-L-glutamate:2-oxoglutarate aminotransferase (EC 2.6.1.23), encoded by kb|g.261705.CDS.454 or kb|g.261705.CDS.611.
- 10-Formyltetrahydrofolate + ATP + L-Glutamate => H+ + Phosphate + ADP + 10-Formyl-THF-L-glutamate in the cytosol_0. 10-Formyltetrahydrofolate:L-glutamate ligase (ADP-forming) (EC 6.3.2.17), encoded by kb|g.261705.CDS.743 and kb|g.261705.CDS.743.
- 0.010648 Dianteisoheptadecanoylphosphatidylglycerol + 0.00309647 FAD + 0.00309647 2-Demethylmenaquinone 8 + 0.241799 L-Isoleucine + 0.50987 Glycine + 0.010648 Diisoheptadecanoylphosphatidylethanolamine + 0.00309647 NADP + 0.427934 L-Alanine + Protein biosynthesis + 0.0761465 L-Cysteine + 0.010648 Diisoheptadecanoylphosphatidylglycerol + 0.00309647 Zn2+ + 0.0250106 core oligosaccharide lipid A + 35.5403 H2O + 0.127801 L-Methionine + 0.154519 L-Phenylalanine + 0.0141806 dGTP + 0.0250106 Peptidoglycan polymer (n subunits) + 0.120677 L-Tyrosine + 0.00309647 CoA + 0.010648 Dianteisoheptadecanoylphosphatidylethanolamine + 0.00309647 Siroheme + 0.135407 GTP + 0.00309647 Cl- + 0.00309647 5-Methyltetrahydrofolate + 0.184355 L-Proline + 0.0908319 UTP + 0.00309647 Tetrahydrofolate + 0.00309647 Cu2+ + 0.352233 L-Valine + 0.010648 Stearoylcardiolipin (B. subtilis) + 0.00309647 10-Formyltetrahydrofolate + 0.375389 L-Leucine + 0.00309647 Spermidine + 0.00309647 Mn2+ + 0.00309647 Mg + 0.200831 L-Aspartate + 0.211073 L-Threonine + 0.285438 L-Lysine + 0.00309647 Putrescine + 0.00309647 Sulfate + 0.010648 Phosphatidylglycerol dioctadecanoyl + 0.010648 Isoheptadecanoylcardiolipin (B. subtilis) + 0.0792636 L-Histidine + 0.0472019 L-Tryptophan + RNA transcription + 0.00309647 TPP + 0.200831 L-Asparagine + 0.0250106 Bactoprenyl diphosphate + 0.179456 L-Serine + 0.219088 L-Glutamine + DNA replication + 0.00309647 Riboflavin + 0.00309647 Ca2+ + 0.0141806 dCTP + 0.00309647 Fe2+ + 0.010648 Anteisoheptadecanoylcardiolipin (B. subtilis) + 0.00309647 GSH + 0.00309647 Pyridoxal phosphate + 0.00309647 NAD + 0.00309647 Calomide + 0.00309647 Menaquinone 8 + 0.0178627 TTP + 0.00309647 Co2+ + 0.00309647 K+ + 0.0178627 dATP + 0.00309647 Ubiquinone-8 + 40.1102 ATP + 0.00309647 fe3 + 0.00309647 ACP + 0.00309647 S-Adenosyl-L-methionine + 0.0841036 CTP + 0.010648 phosphatidylethanolamine dioctadecanoyl + 0.246697 L-Arginine + 0.00309647 Heme + 0.219088 L-Glutamate => 40 ADP + 0.0250106 Peptidoglycan polymer (n-1 subunits) + 0.00309647 Dimethylbenzimidazole + 40 H+ + 0.00309647 Cobinamide + 0.00309647 apo-ACP + Biomass + 0.484605 PPi + 39.9969 Phosphate in the cytosol_0. GramNegativeBiomass auto biomass, no gene assigned.
- Peptidoglycan polymer (n-1 subunits) + Undecaprenyl-diphospho-N-acetylmuramoyl--N-acetylglucosamine-L-ala-D-glu-meso-2-6-diaminopimeloyl-D-ala-D-ala <=> Bactoprenyl diphosphate + Peptidoglycan polymer (n subunits) in the cytosol_0. Peptidoglycan subunit synthesis, encoded by kb|g.261705.CDS.719.
- gly-asp-L + H2O <=> L-Aspartate + Glycine in the cytosol_0. aminopeptidase (EC 3.4.13.18), encoded by kb|g.261705.CDS.660 or kb|g.261705.CDS.426.
- Gly-Cys + H2O <=> L-Cysteine + Glycine in the cytosol_0. Gly-Cys aminopeptidase (EC 3.4.11.2), encoded by kb|g.261705.CDS.660 or kb|g.261705.CDS.426.
- gly-asn-L + H2O <=> L-Asparagine + Glycine in the cytosol_0. aminopeptidase, encoded by kb|g.261705.CDS.660 or kb|g.261705.CDS.426.
- Gly-Leu + H2O <=> L-Leucine + Glycine in the cytosol_0. Gly-Leu aminopeptidase (EC 3.4.11.2), encoded by kb|g.261705.CDS.660 or kb|g.261705.CDS.426.
- H2O + L-alanylglycine <=> L-Alanine + Glycine in the cytosol_0. aminopeptidase (EC 3.4.13.18), encoded by kb|g.261705.CDS.660 or kb|g.261705.CDS.426.
- H2O + Gly-Gln <=> L-Glutamine + Glycine in the cytosol_0. aminopeptidase (EC 3.4.13.18), encoded by kb|g.261705.CDS.660 or kb|g.261705.CDS.426.
- Gly-Phe + H2O <=> L-Phenylalanine + Glycine in the cytosol_0. Gly-Phe aminopeptidase (EC 3.4.11.2), encoded by kb|g.261705.CDS.660 or kb|g.261705.CDS.426.
- H2O + Gly-Tyr <=> L-Tyrosine + Glycine in the cytosol_0. Gly-Try aminopeptidase (EC 3.4.11.2), encoded by kb|g.261705.CDS.660 or kb|g.261705.CDS.426.
- Gly-Met + H2O <=> L-Methionine + Glycine in the cytosol_0. aminopeptidase (EC 3.4.13.18), encoded by kb|g.261705.CDS.660 or kb|g.261705.CDS.426.
- ATP + 1-deoxy-D-xylulose5-phosphate + L-Tyrosine + L-Cysteine => 4-Hydroxy-benzylalcohol + AMP + 4-Methyl-5--2-phosphoethyl-thiazole + L-Alanine + H2O + CO2 + PPi in the cytosol_0. thiazole phosphate synthesis, encoded by unknown genes and kb|g.261705.CDS.282 and unknown genes.
- H2O + ala-L-asp-L <=> L-Aspartate + L-Alanine in the cytosol_0. aminopeptidase (EC 3.4.13.18), encoded by kb|g.261705.CDS.660 or kb|g.261705.CDS.426.
- H2O + Ala-His <=> L-Histidine + L-Alanine in the cytosol_0. aminopeptidase (EC 3.4.13.18), encoded by kb|g.261705.CDS.660 or kb|g.261705.CDS.426.
- H2O + Ala-Gln <=> L-Glutamine + L-Alanine in the cytosol_0. aminopeptidase (EC 3.4.13.18), encoded by kb|g.261705.CDS.660 or kb|g.261705.CDS.426.
- H2O + Glyoxalate + NAD <=> 2 H+ + Oxalate + NADH in the cytosol_0. aldehyde dehydrogenase (glyoxylate, NAD), encoded by kb|g.261705.CDS.805.
- 1-isohexadecanoyl-sn-glycerol 3-phosphate + fa6coa => 1,2-diisohexadecanoyl-sn-glycerol 3-phosphate + CoA in the cytosol_0. isohexadecanoyl-1-acylglycerol-3-phosphate O-acyltransferase (EC 2.3.1.51), encoded by kb|g.261705.CDS.104 or kb|g.261705.CDS.480 or kb|g.261705.CDS.26.
- 1,2-diisohexadecanoyl-sn-glycerol 3-phosphate + CTP <=> CDP-1,2-diisohexadecanoylglycerol + PPi in the cytosol_0. isohexadecanoyl-phosphatidate cytidylyltransferase (EC 2.7.7.41), encoded by kb|g.261705.CDS.696.
- CDP-1,2-diisohexadecanoylglycerol + Glycerol-3-phosphate <=> Diisohexadecanoylphosphatidylglycerophosphate + CMP in the cytosol_0. isohexadecanoyl-CDPdiacylglycerol:sn-glycerol-3-phosphate 3-phosphatidyltransferase (EC 2.7.8.5), encoded by kb|g.261705.CDS.778 or kb|g.261705.CDS.83.
- Myristoyllipoteichoic acid (n=24), linked, unsubstituted + 24 UDP-N-acetylglucosamine <=> 24 UDP + Myristoyllipoteichoic acid (n=24), linked, N-acetyl-D-glucosamine in the cytosol_0. myristoyl-lipoteichoic acid synthesis (n=24), linked, N-acetylglucosamine substituted (EC 2.7.8.-), encoded by kb|g.261705.CDS.371 or kb|g.261705.CDS.134.
- ATP + NH3 + Undecaprenyl-diphospho-N-acetylmuramoyl--N-acetylglucosamine-L-ala-D-glu-meso-2-6-diaminopimeloyl-D-ala-D-ala => H+ + Phosphate + Undecaprenyl-diphospho-N-acetylmuramoyl-(N-acetylglucosamine)-L-alanyl-D-glutaminyl-meso-2,6-diaminopimeloyl-D-alanyl-D-alanine + ADP in the cytosol_0. Undecaprenyl-diphospho-N-acetylmuramoyl-(N-acetylglucosamine)- (EC 6.3.1.2), encoded by kb|g.261705.CDS.29.
- H2O + DKDI => H+ + DKH in the cytosol_0. rxn03931 (EC 3.7.1.-), encoded by kb|g.261705.CDS.556.
- ATP + DKH <=> DKHP + ADP in the cytosol_0. ATP:5-dehydro-2-deoxy-D-gluconate 6-phosphotransferase (EC 2.7.1.92), encoded by kb|g.261705.CDS.557 and kb|g.261705.CDS.558.
- => Protein biosynthesis in the cytosol_0. Protein biosynthesis, encoded by kb|g.261705.CDS.537 and unknown genes and kb|g.261705.CDS.249 and unknown genes and kb|g.261705.CDS.631 and (kb|g.261705.CDS.264 or kb|g.261705.CDS.608) and unknown gene and kb|g.261705.CDS.157 and unknown genes and kb|g.261705.CDS.290 and unknown gene and kb|g.261705.CDS.828 and (kb|g.261705.CDS.609 or kb|g.261705.CDS.263) and kb|g.261705.CDS.17 and kb|g.261705.CDS.601 and unknown genes and kb|g.261705.CDS.653 and kb|g.261705.CDS.680 and unknown genes and kb|g.261705.CDS.475 and unknown genes and kb|g.261705.CDS.798 and kb|g.261705.CDS.827 and unknown genes and kb|g.261705.CDS.197 and unknown genes and kb|g.261705.CDS.18 and unknown gene and kb|g.261705.CDS.654 and kb|g.261705.CDS.651 and kb|g.261705.CDS.485 and kb|g.261705.CDS.16 and kb|g.261705.CDS.744 and unknown gene and kb|g.261705.CDS.96 and unknown genes and (kb|g.261705.CDS.410 or kb|g.261705.CDS.123) and kb|g.261705.CDS.198 and unknown genes and kb|g.261705.CDS.323 and unknown genes and kb|g.261705.CDS.156.
- 24 UDP-N-acetylglucosamine + Anteisoheptadecanoyllipoteichoic acid (n=24), linked, unsubstituted <=> 24 UDP + Anteisoheptadecanoyllipoteichoic acid (n=24), linked, N-acetyl-D-glucosamine in the cytosol_0. anteisoheptadecanoyl-lipoteichoic acid synthesis (n=24), linked, N-acetylglucosamine substituted (EC 2.7.8.-), encoded by kb|g.261705.CDS.371 or kb|g.261705.CDS.134.
- => DNA replication in the cytosol_0. DNA replication, encoded by unknown genes and kb|g.261705.CDS.389 and unknown genes and (kb|g.261705.CDS.48 or kb|g.261705.CDS.637) and kb|g.261705.CDS.318 and unknown gene and kb|g.261705.CDS.400 and unknown gene and kb|g.261705.CDS.491 and unknown gene and kb|g.261705.CDS.269 and kb|g.261705.CDS.494 and unknown genes and kb|g.261705.CDS.678 and unknown gene and kb|g.261705.CDS.284 and kb|g.261705.CDS.268.
- 1-octadec-11-enoyl-sn-glycerol 3-phosphate + Octadecenoyl-ACP => ACP + 1,2-dioctadec-11-enoyl-sn-glycerol 3-phosphate in the cytosol_0. 1-octadec-7-enoyl-sn-glycerol 3-phosphate O-acyltransferase (n-C18:1) (EC 2.3.1.51), encoded by kb|g.261705.CDS.104 or kb|g.261705.CDS.480 or kb|g.261705.CDS.26.
- 1,2-dioctadec-11-enoyl-sn-glycerol 3-phosphate + CTP <=> CDP-1,2-dioctadec-11-enoylglycerol + PPi in the cytosol_0. CDP-diacylglycerol synthetase (n-C18:1) (EC 2.7.7.41), encoded by kb|g.261705.CDS.696.
- CDP-1,2-dioctadec-11-enoylglycerol + Glycerol-3-phosphate <=> Phosphatidylglycerophosphate dioctadec-11-enoyl + CMP in the cytosol_0. Phosphatidylglycerol synthase (n-C18:1) (EC 2.7.8.5), encoded by kb|g.261705.CDS.778 or kb|g.261705.CDS.83.
- 1-tetradecanoyl-sn-glycerol 3-phosphate + Myristoyl-CoA => 1,2-ditetradecanoyl-sn-glycerol 3-phosphate + CoA in the cytosol_0. myristoyl-1-acylglycerol-3-phosphate O-acyltransferase (EC 2.3.1.51), encoded by kb|g.261705.CDS.104 or kb|g.261705.CDS.480 or kb|g.261705.CDS.26.
- 1,2-ditetradecanoyl-sn-glycerol 3-phosphate + CTP <=> CDP-1,2-ditetradecanoylglycerol + PPi in the cytosol_0. CDP-diacylglycerol synthetase (n-C14:0) (EC 2.7.7.41), encoded by kb|g.261705.CDS.696.
- CDP-1,2-ditetradecanoylglycerol + Glycerol-3-phosphate <=> Phosphatidylglycerophosphate ditetradecanoyl + CMP in the cytosol_0. Phosphatidylglycerol synthase (n-C14:0) (EC 2.7.8.5), encoded by kb|g.261705.CDS.778 or kb|g.261705.CDS.83.
- Ubiquinone-8 + FADH2 => FAD + Ubiquinol-8 in the cytosol_0. succinate dehyrdogenase, encoded by unknown gene and kb|g.261705.CDS.802.
- 1-dodecanoyl-sn-glycerol 3-phosphate + Dodecanoyl-ACP => 1,2-didodecanoyl-sn-glycerol 3-phosphate + ACP in the cytosol_0. 1-tetradecanoyl-sn-glycerol 3-phosphate O-acyltransferase (n-C12:0) (EC 2.3.1.51), encoded by kb|g.261705.CDS.104 or kb|g.261705.CDS.480 or kb|g.261705.CDS.26.
- 1,2-didodecanoyl-sn-glycerol 3-phosphate + CTP <=> PPi + CDP-1,2-didodecanoylglycerol in the cytosol_0. CDP-diacylglycerol synthetase (n-C12:0) (EC 2.7.7.41), encoded by kb|g.261705.CDS.696.
- Glycerol-3-phosphate + CDP-1,2-didodecanoylglycerol <=> Phosphatidylglycerophosphate didodecanoyl + CMP in the cytosol_0. Phosphatidylglycerol synthase (n-C12:0) (EC 2.7.8.5), encoded by kb|g.261705.CDS.778 or kb|g.261705.CDS.83.
- H2O + Glycerophosphoglycerol => Glycerol-3-phosphate + Glycerol in the cytosol_0. Glycerophosphodiester phosphodiesterase (Glycerophosphoglycerol) (EC 3.1.4.46), encoded by kb|g.261705.CDS.735.
- CDP-1,2-diisoheptadecanoylglycerol + Glycerol-3-phosphate <=> Diisoheptadecanoylphosphatidylglycerophosphate + CMP in the cytosol_0. isoheptadecanoyl-CDPdiacylglycerol:sn-glycerol-3-phosphate 3-phosphatidyltransferase (EC 2.7.8.5), encoded by kb|g.261705.CDS.778 or kb|g.261705.CDS.83.
- Glycerol-3-phosphate + CDP-1,2-dihexadecanoylglycerol <=> Phosphatidylglycerophosphate dihexadecanoyl + CMP in the cytosol_0. Phosphatidylglycerol synthase (n-C16:0) (EC 2.7.8.5), encoded by kb|g.261705.CDS.778 or kb|g.261705.CDS.83.
- Glycerol-3-phosphate + CDP-1,2-dianteisopentadecanoylglycerol <=> Dianteisopentadecanoylphosphatidylglycerophosphate + CMP in the cytosol_0. anteisopentadecanoyl-CDPdiacylglycerol:sn-glycerol-3-phosphate 3-phosphatidyltransferase (EC 2.7.8.5), encoded by kb|g.261705.CDS.778 or kb|g.261705.CDS.83.
- Glycerol-3-phosphate + CDP-1,2-ditetradec-7-enoylglycerol <=> Phosphatidylglycerophosphate ditetradec-7-enoyl + CMP in the cytosol_0. Phosphatidylglycerol synthase (n-C14:1) (EC 2.7.8.5), encoded by kb|g.261705.CDS.778 or kb|g.261705.CDS.83.
- CDP-1,2-dioctadecanoylglycerol + Glycerol-3-phosphate <=> Phosphatidylglycerophosphate dioctadecanoyl + CMP in the cytosol_0. Phosphatidylglycerol synthase (n-C18:0) (EC 2.7.8.5), encoded by kb|g.261705.CDS.778 or kb|g.261705.CDS.83.
- Glycerol-3-phosphate + CDP-1,2-diisotetradecanoylglycerol <=> Diisotetradecanoylphosphatidylglycerophosphate + CMP in the cytosol_0. isotetradecanoyl-CDPdiacylglycerol:sn-glycerol-3-phosphate 3-phosphatidyltransferase (EC 2.7.8.5), encoded by kb|g.261705.CDS.778 or kb|g.261705.CDS.83.
- Glycerol-3-phosphate + CDP-1,2-dihexadec-9-enoylglycerol <=> Phosphatidylglycerophosphate dihexadec-9-enoyl + CMP in the cytosol_0. Phosphatidylglycerol synthase (n-C16:1) (EC 2.7.8.5), encoded by kb|g.261705.CDS.778 or kb|g.261705.CDS.83.
- Glycerol-3-phosphate + CDP-1,2-diisopentadecanoylglycerol <=> Diisopentadecanoylphosphatidylglycerophosphate + CMP in the cytosol_0. isopentadecanoyl-CDPdiacylglycerol:sn-glycerol-3-phosphate 3-phosphatidyltransferase (EC 2.7.8.5), encoded by kb|g.261705.CDS.778 or kb|g.261705.CDS.83.
- fa11coa + 1-isoheptadecanoyl-sn-glycerol 3-phosphate => 1,2-diisoheptadecanoyl-sn-glycerol 3-phosphate + CoA in the cytosol_0. isoheptadecanoyl-1-acylglycerol-3-phosphate O-acyltransferase (EC 2.3.1.51), encoded by kb|g.261705.CDS.104 or kb|g.261705.CDS.480 or kb|g.261705.CDS.26.
- 1,2-diisoheptadecanoyl-sn-glycerol 3-phosphate + CTP <=> CDP-1,2-diisoheptadecanoylglycerol + PPi in the cytosol_0. isoheptadecanoyl-phosphatidate cytidylyltransferase (EC 2.7.7.41), encoded by kb|g.261705.CDS.696.
- Palmitoyl-CoA + 1-hexadecanoyl-sn-glycerol 3-phosphate => 1,2-dihexadecanoyl-sn-glycerol 3-phosphate + CoA in the cytosol_0. palmitoyl-1-acylglycerol-3-phosphate O-acyltransferase (EC 2.3.1.51), encoded by kb|g.261705.CDS.104 or kb|g.261705.CDS.480 or kb|g.261705.CDS.26.
- 1,2-dihexadecanoyl-sn-glycerol 3-phosphate + CTP <=> PPi + CDP-1,2-dihexadecanoylglycerol in the cytosol_0. CDP-diacylglycerol synthetase (n-C16:0) (EC 2.7.7.41), encoded by kb|g.261705.CDS.696.
- Isohexadecanoyllipoteichoic acid (n=24), linked, unsubstituted + 24 UDP-N-acetylglucosamine <=> 24 UDP + Isohexadecanoyllipoteichoic acid (n=24), linked, N-acetyl-D-glucosamine in the cytosol_0. isohexadecanoyl-lipoteichoic acid synthesis (n=24), linked, N-acetylglucosamine substituted (EC 2.7.8.-), encoded by kb|g.261705.CDS.371 or kb|g.261705.CDS.134.
- Stearoyllipoteichoic acid (n=24), linked, unsubstituted + 24 UDP-N-acetylglucosamine <=> 24 UDP + Stearoyllipoteichoic acid (n=24), linked, N-acetyl-D-glucosamine in the cytosol_0. stearoyl-lipoteichoic acid synthesis (n=24), linked, N-acetylglucosamine substituted (EC 2.7.8.-), encoded by kb|g.261705.CDS.371 or kb|g.261705.CDS.134.
- fa4coa + 1-anteisopentadecanoyl-sn-glycerol 3-phosphate => 1,2-dianteisopentadecanoyl-sn-glycerol 3-phosphate + CoA in the cytosol_0. anteisopentadecanoyl-1-acylglycerol-3-phosphate O-acyltransferase (EC 2.3.1.51), encoded by kb|g.261705.CDS.104 or kb|g.261705.CDS.480 or kb|g.261705.CDS.26.
- 1,2-dianteisopentadecanoyl-sn-glycerol 3-phosphate + CTP <=> PPi + CDP-1,2-dianteisopentadecanoylglycerol in the cytosol_0. anteisopentadecanoyl-phosphatidate cytidylyltransferase (EC 2.7.7.41), encoded by kb|g.261705.CDS.696.
- Dihydrolipoamide + NAD <=> Lipoamide + H+ + NADH in the cytosol_0. Dihydrolipoamide:NAD+ oxidoreductase (EC 1.8.1.4), encoded by kb|g.261705.CDS.661.
- => RNA transcription in the cytosol_0. RNA transcription, encoded by unknown gene and kb|g.261705.CDS.722 and kb|g.261705.CDS.273 and unknown genes and kb|g.261705.CDS.326 and unknown genes and kb|g.261705.CDS.316 and unknown genes.
- 1-hexadecanoyl-sn-glycerol 3-phosphate + Palmitoyl-ACP => ACP + 1,2-dihexadecanoyl-sn-glycerol 3-phosphate in the cytosol_0. 1-hexadecanoyl-sn-glycerol 3-phosphate O-acyltransferase (n-C16:0) (EC 2.3.1.51), encoded by kb|g.261705.CDS.104 or kb|g.261705.CDS.480 or kb|g.261705.CDS.26.
- Citrate <=> Isocitrate in the cytosol_0. citrate hydro-lyase (EC 4.2.1.3), encoded by unknown genes and (kb|g.261705.CDS.348 or kb|g.261705.CDS.336).
- 1-isopentadecanoyl-sn-glycerol 3-phosphate + fa3coa => 1,2-diisopentadecanoyl-sn-glycerol 3-phosphate + CoA in the cytosol_0. isopentadecanoyl-1-acylglycerol-3-phosphate O-acyltransferase (EC 2.3.1.51), encoded by kb|g.261705.CDS.104 or kb|g.261705.CDS.480 or kb|g.261705.CDS.26.
- 1,2-diisopentadecanoyl-sn-glycerol 3-phosphate + CTP <=> PPi + CDP-1,2-diisopentadecanoylglycerol in the cytosol_0. isopentadecanoyl-phosphatidate cytidylyltransferase (EC 2.7.7.41), encoded by kb|g.261705.CDS.696.
- H+ + 2-C-methyl-D-erythritol2-4-cyclodiphosphate + NADH => H2O + NAD + 1-Hydroxy-2-methyl-2-butenyl 4-diphosphate in the cytosol_0. MECDPDH, encoded by kb|g.261705.CDS.717.
- GMP + dATP <=> dADP + GDP in the cytosol_0. guanylate kinase (GMP:dATP) (EC 2.7.4.8), encoded by kb|g.261705.CDS.674.
- Palmitoyllipoteichoic acid (n=24), linked, unsubstituted + 24 UDP-N-acetylglucosamine <=> 24 UDP + Palmitoyllipoteichoic acid (n=24), linked, N-acetyl-D-glucosamine in the cytosol_0. palmitoyl-lipoteichoic acid synthesis (n=24), linked, N-acetylglucosamine substituted (EC 2.7.8.-), encoded by kb|g.261705.CDS.371 or kb|g.261705.CDS.134.
- Hexadecenoyl-ACP + 1-hexadec-9-enoyl-sn-glycerol 3-phosphate => ACP + 1,2-dihexadec-9-enoyl-sn-glycerol 3-phosphate in the cytosol_0. 1-hexadec-7-enoyl-sn-glycerol 3-phosphate O-acyltransferase (n-C16:1) (EC 2.3.1.51), encoded by kb|g.261705.CDS.104 or kb|g.261705.CDS.480 or kb|g.261705.CDS.26.
- 1,2-dihexadec-9-enoyl-sn-glycerol 3-phosphate + CTP <=> PPi + CDP-1,2-dihexadec-9-enoylglycerol in the cytosol_0. CDP-diacylglycerol synthetase (n-C16:1) (EC 2.7.7.41), encoded by kb|g.261705.CDS.696.
- Isotetradecanoyllipoteichoic acid (n=24), linked, unsubstituted + 24 UDP-N-acetylglucosamine <=> 24 UDP + Isotetradecanoyllipoteichoic acid (n=24), linked, N-acetyl-D-glucosamine in the cytosol_0. isotetradecanoyl-lipoteichoic acid synthesis (n=24), linked, N-acetylglucosamine substituted (EC 2.7.8.-), encoded by kb|g.261705.CDS.371 or kb|g.261705.CDS.134.
- Inositol 1-phosphate <=> D-glucose-6-phosphate in the cytosol_0. 1L-myo-Inositol-1-phosphate lyase (isomerizing) (EC 5.5.1.4), encoded by kb|g.261705.CDS.109 or kb|g.261705.CDS.39.
- D-glucose-6-phosphate <=> D-fructose-6-phosphate in the cytosol_0. D-Glucose-6-phosphate ketol-isomerase (EC 5.3.1.9), encoded by kb|g.261705.CDS.71.
- Octadecanoyl-ACP + 1-octadecanoyl-sn-glycerol 3-phosphate => ACP + 1,2-dioctadecanoyl-sn-glycerol 3-phosphate in the cytosol_0. 1-octadecanoyl-sn-glycerol 3-phosphate O-acyltransferase (n-C18:0) (EC 2.3.1.51), encoded by kb|g.261705.CDS.104 or kb|g.261705.CDS.480 or kb|g.261705.CDS.26.
- 1,2-dioctadecanoyl-sn-glycerol 3-phosphate + CTP <=> CDP-1,2-dioctadecanoylglycerol + PPi in the cytosol_0. CDP-diacylglycerol synthetase (n-C18:0) (EC 2.7.7.41), encoded by kb|g.261705.CDS.696.
- Isoheptadecanoyllipoteichoic acid (n=24), linked, unsubstituted + 24 UDP-N-acetylglucosamine <=> Isoheptadecanoyllipoteichoic acid (n=24), linked, N-acetyl-D-glucosamine + 24 UDP in the cytosol_0. isoheptadecanoyl-lipoteichoic acid synthesis (n=24), linked, N-acetylglucosamine substituted (EC 2.7.8.-), encoded by kb|g.261705.CDS.371 or kb|g.261705.CDS.134.
- ATP + NH3 + Undecaprenyl-diphospho-N-acetylmuramoyl-(N-acetylglucosamine)-L-alanyl-D-glutamyl-L-lysyl-D-alanyl-D-alanine => H+ + Phosphate + Undecaprenyl-diphospho-N-acetylmuramoyl-(N-acetylglucosamine)-L-alanyl-D-glutaminyl-L-lysyl-D-alanyl-D-alanine + ADP in the cytosol_0. Undecaprenyl-diphospho-N-acetylmuramoyl-(N-acetylglucosamine)- (EC 6.3.1.2), encoded by kb|g.261705.CDS.29.
- H2O + NAD + Aminoacetaldehyde => 2 H+ + NADH + Glycine in the cytosol_0. aldehyde dehydrogenase (aminoacetaldehyde, NAD), encoded by kb|g.261705.CDS.805.
- gly-pro-L + H2O => H+ + L-Proline + Glycine in the cytosol_0. aminopeptidase, encoded by kb|g.261705.CDS.660 or kb|g.261705.CDS.426.
- H2O + Ala-Leu => L-Leucine + L-Alanine in the cytosol_0. aminopeptidase (EC 3.4.13.18), encoded by kb|g.261705.CDS.660 or kb|g.261705.CDS.426.
- Tetradecenoyl-ACP + 1-tetradec-7-enoyl-sn-glycerol 3-phosphate => ACP + 1,2-ditetradec-7-enoyl-sn-glycerol 3-phosphate in the cytosol_0. 1-tetradec-7-enoyl-sn-glycerol 3-phosphate O-acyltransferase (n-C14:1) (EC 2.3.1.51), encoded by kb|g.261705.CDS.104 or kb|g.261705.CDS.480 or kb|g.261705.CDS.26.
- 1,2-ditetradec-7-enoyl-sn-glycerol 3-phosphate + CTP <=> PPi + CDP-1,2-ditetradec-7-enoylglycerol in the cytosol_0. CDP-diacylglycerol synthetase (n-C14:1) (EC 2.7.7.41), encoded by kb|g.261705.CDS.696.
- Anteisopentadecanoyllipoteichoic acid (n=24), linked, unsubstituted + 24 UDP-N-acetylglucosamine <=> 24 UDP + Anteisopentadecanoyllipoteichoic acid (n=24), linked, N-acetyl-D-glucosamine in the cytosol_0. anteisopentadecanoyl-lipoteichoic acid synthesis (n=24), linked, N-acetylglucosamine substituted (EC 2.7.8.-), encoded by kb|g.261705.CDS.371 or kb|g.261705.CDS.134.
- Fumarate + 2-Demethylmenaquinol 8 <=> Succinate + 2-Demethylmenaquinone 8 in the cytosol_0. fumarate reductase (EC 1.3.99.1), encoded by (unknown gene and kb|g.261705.CDS.802) or kb|g.261705.CDS.802.
- Fumarate + Menaquinol 8 <=> Succinate + Menaquinone 8 in the cytosol_0. fumarate reductase (EC 1.3.99.1), encoded by (unknown gene and kb|g.261705.CDS.802) or kb|g.261705.CDS.802.
- S-Dihydroorotate + Menaquinone 8 => Orotate + Menaquinol 8 in the cytosol_0. dihydroorotic acid (menaquinone-8) (EC 1.3.3.1), encoded by kb|g.261705.CDS.670 and kb|g.261705.CDS.671.
- 1-isotetradecanoyl-sn-glycerol 3-phosphate + fa1coa => CoA + 1,2-diisotetradecanoyl-sn-glycerol 3-phosphate in the cytosol_0. isotetradecanoyl-1-acylglycerol-3-phosphate O-acyltransferase (EC 2.3.1.51), encoded by kb|g.261705.CDS.104 or kb|g.261705.CDS.480 or kb|g.261705.CDS.26.
- 1,2-diisotetradecanoyl-sn-glycerol 3-phosphate + CTP <=> CDP-1,2-diisotetradecanoylglycerol + PPi in the cytosol_0. isotetradecanoyl-phosphatidate cytidylyltransferase (EC 2.7.7.41), encoded by kb|g.261705.CDS.696.
- 1-tetradecanoyl-sn-glycerol 3-phosphate + Myristoyl-ACP => 1,2-ditetradecanoyl-sn-glycerol 3-phosphate + ACP in the cytosol_0. 1-tetradecanoyl-sn-glycerol 3-phosphate O-acyltransferase (n-C14:0) (EC 2.3.1.51), encoded by kb|g.261705.CDS.104 or kb|g.261705.CDS.480 or kb|g.261705.CDS.26.
- 1-octadecanoyl-sn-glycerol 3-phosphate + strcoa => 1,2-dioctadecanoyl-sn-glycerol 3-phosphate + CoA in the cytosol_0. stearoyl-1-acylglycerol-3-phosphate O-acyltransferase (EC 2.3.1.51), encoded by kb|g.261705.CDS.104 or kb|g.261705.CDS.480 or kb|g.261705.CDS.26.
- Isopentadecanoyllipoteichoic acid (n=24), linked, unsubstituted + 24 UDP-N-acetylglucosamine <=> Isopentadecanoyllipoteichoic acid (n=24), linked, N-acetyl-D-glucosamine + 24 UDP in the cytosol_0. isopentadecanoyl-lipoteichoic acid synthesis (n=24), linked, N-acetylglucosamine substituted (EC 2.7.8.-), encoded by kb|g.261705.CDS.371 or kb|g.261705.CDS.134.
- Succinylbenzoyl-CoA => 1-4-Dihydroxy-2-naphthoate + CoA in the cytosol_0. O-Succinylbenzoyl-CoA 1,4-dihydroxy-2-naphthoate-lyase (EC 4.1.3.36), encoded by kb|g.261705.CDS.155.
- H2O + 5-Hydroxyisourate => CO2 + (R)-Allantoin in the cytosol_0. rxn04132, encoded by unknown gene.
- H2O + 5-Hydroxyisourate => Allantoin + CO2 in the cytosol_0. rxn04133, encoded by unknown gene.
- H+ <=> H_b in the extracellular_0. EX H, no gene assigned.
- H2S2O3 + trdrd + O-Acetyl-L-serine => trdox + L-Cysteine + Sulfite + Acetate in the cytosol_0. cysteine synthase (Thiosulfate) (EC 2.5.1.47), encoded by kb|g.261705.CDS.367.
- trdox + H2O + Peptide-L-methionine <=> Peptide-L-methionine (R)-S-oxide + trdrd in the cytosol_0. peptide-methionine:thioredoxin-disulfide S-oxidoreductase (EC 1.8.4.12), encoded by kb|g.261705.CDS.461.

Genes: kb|g.261705.CDS.104, kb|g.261705.CDS.480, kb|g.261705.CDS.26, kb|g.261705.CDS.660, kb|g.261705.CDS.426, kb|g.261705.CDS.802, kb|g.261705.CDS.805, kb|g.261705.CDS.696, kb|g.261705.CDS.778, kb|g.261705.CDS.83, kb|g.261705.CDS.719, kb|g.261705.CDS.71, kb|g.261705.CDS.282, kb|g.261705.CDS.367, kb|g.261705.CDS.371, kb|g.261705.CDS.134, kb|g.261705.CDS.29, kb|g.261705.CDS.556, kb|g.261705.CDS.537, kb|g.261705.CDS.249, kb|g.261705.CDS.631, kb|g.261705.CDS.264, kb|g.261705.CDS.608, kb|g.261705.CDS.157, kb|g.261705.CDS.290, kb|g.261705.CDS.828, kb|g.261705.CDS.609, kb|g.261705.CDS.263, kb|g.261705.CDS.17, kb|g.261705.CDS.601, kb|g.261705.CDS.653, kb|g.261705.CDS.680, kb|g.261705.CDS.475, kb|g.261705.CDS.798, kb|g.261705.CDS.827, kb|g.261705.CDS.197, kb|g.261705.CDS.18, kb|g.261705.CDS.654, kb|g.261705.CDS.651, kb|g.261705.CDS.485, kb|g.261705.CDS.16, kb|g.261705.CDS.744, kb|g.261705.CDS.96, kb|g.261705.CDS.410, kb|g.261705.CDS.123, kb|g.261705.CDS.198, kb|g.261705.CDS.323, kb|g.261705.CDS.156, kb|g.261705.CDS.389, kb|g.261705.CDS.48, kb|g.261705.CDS.637, kb|g.261705.CDS.318, kb|g.261705.CDS.400, kb|g.261705.CDS.491, kb|g.261705.CDS.269, kb|g.261705.CDS.494, kb|g.261705.CDS.678, kb|g.261705.CDS.284, kb|g.261705.CDS.268, kb|g.261705.CDS.735, kb|g.261705.CDS.557, kb|g.261705.CDS.558, kb|g.261705.CDS.661, kb|g.261705.CDS.722, kb|g.261705.CDS.273, kb|g.261705.CDS.326, kb|g.261705.CDS.316, kb|g.261705.CDS.348, kb|g.261705.CDS.336, kb|g.261705.CDS.717, kb|g.261705.CDS.674, kb|g.261705.CDS.109, kb|g.261705.CDS.39, kb|g.261705.CDS.454, kb|g.261705.CDS.611, kb|g.261705.CDS.461, kb|g.261705.CDS.670, kb|g.261705.CDS.671, kb|g.261705.CDS.155, kb|g.261705.CDS.743